Model Exported from COBRA Toolbox (emilpaulitz/PCM): MetaCyc:gluconeogenesis I
Organism: an organism or community that the file does not name
11 reactions and 14 genes.

- Nicotinamide adenine dinucleotide + Malate ⇌ Nicotinamide adenine dinucleotide - reduced + Oxaloacetate + H+, proton in the chloroplast. (S)-malate:NAD+ oxidoreductase (EC 1.1.1.37), encoded by ATSus_1_3G43540. Rhea 21432, 21433; KEGG R00342; MetaNetX MNXR101439.
- Nicotinamide adenine dinucleotide + Orthophosphate + Glyceraldehyde 3-phosphate ⇌ Nicotinamide adenine dinucleotide - reduced + H+, proton + 3-Phospho-D-glyceroyl phosphate in the chloroplast. D-glyceraldehyde-3-phosphate:NAD+ oxidoreductase (phosphorylating) (EC 1.2.1.12, 1.2.1.59), encoded by ATSus_1_1G25060 or ATSus_1_1G71230. Rhea 10300, 10301; KEGG R01061; MetaNetX MNXR191943.
- Fructose 1,6-bisphosphate ⇌ 4 H+, proton + glycerone phosphate + Glyceraldehyde 3-phosphate in the chloroplast. D-fructose-1,6-bisphosphate D-glyceraldehyde-3-phosphate-lyase (glycerone-phosphate-forming) (EC 4.1.2.13), encoded by ATSus_1_2G10250 or ATSus_1_2G21130 or ATSus_1_4G46180. Rhea 14729, 14730; KEGG R01068; MetaNetX MNXR153519.
- Glyceraldehyde 3-phosphate ⇌ glycerone phosphate in the chloroplast. D-glyceraldehyde-3-phosphate aldose-ketose-isomerase (EC 5.3.1.1), encoded by ATSus_1_2G20970. Rhea 18585, 18586; KEGG R01015; MetaNetX MNXR146574.
- Adenosine 5-triphosphate + 3-Phosphoglycerate ⇌ Adenosine 5-diphosphate + 3-Phospho-D-glyceroyl phosphate in the chloroplast. ATP:3-phospho-D-glycerate 1-phosphotransferase (EC 2.7.2.3), encoded by ATSus_1_1G51310 or ATSus_1_3G21670. Rhea 14801, 14802; KEGG R01512; MetaNetX MNXR191159.
- 2-Phosphoglycerate ⇌ H2O, water + Phosphoenolpyruvate in the chloroplast. 2-phospho-D-glycerate hydro-lyase (phosphoenolpyruvate-forming) (EC 4.2.1.11), encoded by ATSus_1_1G65900. Rhea 10164, 10165; KEGG R00658; MetaNetX MNXR97932.
- H2O, water + Fructose 1,6-bisphosphate → Orthophosphate + 2 H+, proton + D-Fructose 6-phosphate in the chloroplast. D-Fructose-1,6-bisphosphate 1-phosphohydrolase (EC 3.1.3.11), encoded by ATSus_1_3G49840. Rhea 11064, 11065; KEGG R00762; MetaNetX MNXR147046.
- alpha-D-Glucose 6-phosphate ⇌ D-Fructose 6-phosphate in the chloroplast. alpha-D-Glucose 6-phosphate ketol-isomerase (EC 5.3.1.9), encoded by ATSus_1_4G31720. Rhea 11816, 11817; KEGG R02740; MetaNetX MNXR197739.
- H2O, water + Adenosine 5-triphosphate + Pyruvate → Orthophosphate + Adenosine 5-monophosphate + Phosphoenolpyruvate + 2 H+, proton in the chloroplast. ATP:pyruvate,water phosphotransferase (EC 2.7.9.2), no gene assigned. Rhea 11364, 11365; KEGG R00199; MetaNetX MNXR103140. Evidence and GPR from Uniprot or BRENDA
- 2-Phosphoglycerate ⇌ 3-Phosphoglycerate in the chloroplast. D-phosphoglycerate 2,3-phosphomutase (EC 5.4.2.11, 5.4.2.12), encoded by ATSus_1_1G30610 or ATSus_1_1G69800. Rhea 15901, 15902; KEGG R01518; MetaNetX MNXR102547.
- Nicotinamide adenine dinucleotide + Malate → Nicotinamide adenine dinucleotide - reduced + CO2, carbon dioxide + Pyruvate in the chloroplast. (S)-malate:NAD+ oxidoreductase (decarboxylating) (EC 1.1.1.38, 1.1.1.39), no gene assigned. Rhea 12653, 12654; KEGG R00214; MetaNetX MNXR101446. Imported from aragem model, gpr from Uniprot